Pentose phosphate pathway in Gardnerella vaginalis
Subsystem of 2702.329 (emmamglass/bacterialvaginosis_interactions), a genome-scale metabolic model of Gardnerella vaginalis. It holds 17 reactions and 24 genes.
The model file names no subsystems; reactions are grouped by the subsystem or pathway that their identifiers have in BiGG, VMH, KEGG or MetaCyc, so a group may be only a fragment of its pathway.
Identifiers like gvh:HMPREF9231_0080 are KEGG genes, often of other species, which seem to stand in for this genome's matching genes.

1. Ribokinase (rxn33469_c), EC 2.7.1.15
   D-Ribose + ATP ⇌ ADP + H+ + ribose-5-phosphate  (cytosol)
   Genes: gvh:HMPREF9231_0080 or gvh:HMPREF9231_0149 or phau:PH4a_17015 or gvg:HMPREF0421_21161 or mbj:KQ51_01759

2. 5-phosphoribose pyrophosphorylase (rxn38273_c), EC 2.7.6.1
   ribose-5-phosphate + ATP ⇌ PRPP + AMP + H+  (cytosol)
   Genes: gvg:HMPREF0421_21160 or gvh:HMPREF9231_0708

3. 5-phosphoribose isomerase (rxn38284_c), EC 5.3.1.6
   ribose-5-phosphate ⇌ D-Ribulose5-phosphate  (cytosol)
   Genes: gvh:HMPREF9231_1170

4. Phosphogluconate Dehydrogenase (Decarboxylating) (rxn38009_c), EC 1.1.1.351, 1.1.1.44
   NADP + 6-Phospho-D-gluconate ⇌ NADPH + CO2 + D-Ribulose5-phosphate  (cytosol)
   Genes: gvh:HMPREF9231_0192 or gvg:HMPREF0421_20299 or snu:SPNA45_01674

5. Erythrose-4-Phosphate Epimerase (rxn28146_c), EC 5.1.3.1
   D-Ribulose5-phosphate ⇌ D-Xylulose5-phosphate  (cytosol)
   Genes: gvh:HMPREF9231_0758

6. Transketolase (rxn34273_c), EC 2.2.1.1
   D-Xylulose5-phosphate + alpha-D-Ribose 5-phosphate ⇌ Glyceraldehyde3-phosphate + Sedoheptulose7-phosphate  (cytosol)
   Genes: gvh:HMPREF9231_0780 or apv:Apar_0129

7. D-Fructose 6-phosphate:D-glyceraldehyde-3-phosphate glycolaldehyde transferase (rxn27536_c), EC 2.2.1.1
   D-Xylulose5-phosphate + D-Erythrose4-phosphate ⇌ 6-O-phosphonato-beta-D-fructofuranose + Glyceraldehyde3-phosphate  (cytosol)
   Genes: gvh:HMPREF9231_0780 or apv:Apar_0129

8. Transaldolase (rxn33318_c), EC 2.2.1.2
   Glyceraldehyde3-phosphate + Sedoheptulose7-phosphate ⇌ D-fructose-6-phosphate + D-Erythrose4-phosphate  (cytosol)
   Genes: gvg:HMPREF0421_20790

9. 2-Deoxy-D-Ribose-5-Phosphate Acetaldehyde-Lyase (D-Glyceraldehyde-3-Phosphate-Forming) (rxn00784_c), EC 4.1.2.4
   deoxyribose-5-phosphate ⇌ Acetaldehyde + Glyceraldehyde3-phosphate  (cytosol)
   Genes: gvh:HMPREF9231_0152

10. D-Arabino-Hex-3-Ulose-6-Phosphate Isomerase (rxn16622_c), EC 5.3.1.27
   D-arabino-6-Phospho-hex-3-ulose ⇌ 6-O-phosphonato-beta-D-fructofuranose  (cytosol)
   Genes: gvg:HMPREF0421_21239

11. D-Xylulose 5-Phosphate D-Glyceraldehyde-3-Phosphate-Lyase (Adding Phosphate; Acetyl-Phosphate-Forming) (rxn01187_c), EC 4.1.2.22, 4.1.2.9
   Phosphate + D-Xylulose5-phosphate → H2O + Glyceraldehyde3-phosphate + Acetylphosphate  (cytosol)
   Genes: gvg:HMPREF0421_20576

12. Gluconokinase (rxn34226_c), EC 2.7.1.12
   GLCN + ATP ⇌ 6-Phospho-D-gluconate + ADP + H+  (cytosol)
   Genes: gvg:HMPREF0421_20297

13. 6-Phosphogluconolactonase (rxn19018_c), EC 3.1.1.31
   H2O + 6-phospho-D-glucono-1-5-lactone ⇌ H+ + 6-Phospho-D-gluconate  (cytosol)
   Genes: gvg:HMPREF0421_21328

14. Phosphoglucomutase (rxn34262_c), EC 5.4.2.2, 5.4.2.7
   Ribose 1-phosphate ⇌ alpha-D-Ribose 5-phosphate  (cytosol)
   Genes: gvg:HMPREF0421_20388 or jaz:YQ44_22100 or stur:STURON_00823

15. 6-phosphoglucose dehydrogenase (rxn38115_c), EC 1.1.1.49
   NADP + beta-D-Glucose 6-phosphate ⇌ 6-phospho-D-glucono-1-5-lactone + NADPH + H+  (cytosol)
   Genes: gvg:HMPREF0421_21326

16. 2-Deoxy-D-ribose 1-phosphate 1,5-phosphomutase (rxn01986_c), EC 5.4.2.7
   deoxyribose-1-phosphate ⇌ deoxyribose-5-phosphate  (cytosol)
   Genes: jaz:YQ44_22100

17. Deoxyribokinase (rxn01987_c), EC 2.7.1.15
   deoxyribose-5-phosphate + ADP + H+ ⇌ Thyminose + ATP  (cytosol)
   Genes: gvh:HMPREF9231_0080 or gvh:HMPREF9231_0149 or phau:PH4a_17015 or gvg:HMPREF0421_21161 or mbj:KQ51_01759